Pathway: O-Antigen repeat unit biosynthesis - Brucella sp. 09RB8471
KEGG pathway brj00542
Organism: Brucella sp. 09RB8471 (Prokaryotes > Bacteria > Alphaproteobacteria > Brucella)
Genes are placed on KEGG's reference pathway by orthology. The organism may not use every step.
Class: Metabolism > Glycan biosynthesis and metabolism

[Genes]
BKD03_02895: undecaprenyl-phosphate alpha-N-acetylglucosaminyl 1-phosphate transferase [K02851; EC 2.7.8.33, 2.7.8.35]
